Terpenoid backbone biosynthesis in Nocardia terpenica
Subsystem of 455432.5 (emmamglass/ProbioticsAndWomensHealth), a genome-scale metabolic model of Nocardia terpenica. It holds 13 reactions and 26 genes.
The model file names no subsystems; reactions are grouped by the subsystem or pathway that their identifiers have in BiGG, VMH, KEGG or MetaCyc, so a group may be only a fragment of its pathway.
Gene identifiers with a prefix, such as ntp:CRH09_27740, appear to be sequence matches in KEGG and can belong to other species.

1. 1-Deoxy-D-xylulose-5-phosphate isomeroreductase, EC 1.1.1.267
   2-C-methyl-D-erythritol4-phosphate + NADP ⇌ 1-deoxy-D-xylulose5-phosphate + NADPH + H+  (cytosol)
   Genes: ntp:CRH09_27740

2. (E)-4-hydroxy-3-methylbut-2-en-1-yl-diphosphate:oxidized ferredoxin, EC 1.17.7.1
   2-C-methyl-D-erythritol2-4-cyclodiphosphate + 2 H+ + 2 Reducedferredoxin ⇌ H2O + 1-Hydroxy-2-methyl-2-butenyl 4-diphosphate + 2 Oxidizedferredoxin  (cytosol)
   Genes: ntp:CRH09_27700 or ntp:CRH09_26635

3. (E)-4-hydroxy-3-methylbut-2-en-1-yl diphosphate reductase, EC 1.17.1.2
   1-Hydroxy-2-methyl-2-butenyl 4-diphosphate + NADH + H+ → H2O + NAD + DMAPP  (cytosol)
   Genes: mtho:MOTHE_c13140 or nbr:O3I_014235 or ntp:CRH09_33795 or ntp:CRH09_26645 or ntp:CRH09_23910

4. (2E,6E)-farnesyl diphosphate synthetase, EC 2.5.1.1
   DMAPP + Isopentenyldiphosphate → PPi + H+ + Geranyldiphosphate  (cytosol)
   Genes: ntp:CRH09_26660 or ntp:CRH09_26630 or micb:MicB006_2814 or ntp:CRH09_23900 or ntp:CRH09_15215 or mtem:GCE86_16890 or ntp:CRH09_12580 or ntp:CRH09_23775 or led:BBK82_41635

5. (2E,6E)-farnesyl diphosphate synthase, EC 2.5.1.10
   Isopentenyldiphosphate + Geranyldiphosphate → Farnesyldiphosphate + PPi + H+  (cytosol)
   Genes: ntp:CRH09_26660 or ntp:CRH09_26630 or micb:MicB006_2814 or ntp:CRH09_23900 or ntp:CRH09_15215 or mtem:GCE86_16890 or ntp:CRH09_12580 or ntp:CRH09_23775 or led:BBK82_41635

6. Trans,Trans-Farnesyl-Diphosphate:Isopentenyl-Diphosphate Farnesyltranstransferase, EC 2.5.1.29
   Isopentenyldiphosphate + Farnesyldiphosphate → Geranylgeranyl diphosphate + PPi + H+  (cytosol)
   Genes: ntp:CRH09_26660 or ntp:CRH09_26630 or micb:MicB006_2814 or ntp:CRH09_23900 or ntp:CRH09_15215 or mtem:GCE86_16890 or ntp:CRH09_12580 or ntp:CRH09_23775 or led:BBK82_41635

7. Heppp Synthase, EC 2.5.1.30
   4 Isopentenyldiphosphate + Farnesyldiphosphate → all-trans-Heptaprenyl diphosphate + 4 PPi + 4 H+  (cytosol)
   Genes: ntp:CRH09_36655 or sbh:SBI_00210

8. Z-farnesyl diphosphate synthase, EC 2.5.1.68
   Isopentenyldiphosphate + Geranyldiphosphate → (2Z,6E)-Farnesyl diphosphate + PPi + H+  (cytosol)
   Genes: ntp:CRH09_34060

9. Isopentenylpyrophosphate Isomerase, EC 5.3.3.2
   Isopentenyldiphosphate ⇌ DMAPP  (cytosol)
   Genes: ntp:CRH09_13800 or dsx:GD604_09880

10. (E)-4-hydroxy-3-methylbut-2-en-1-yl diphosphate reductase, EC 1.17.1.2
   NADPH + H+ + 1-Hydroxy-2-methyl-2-butenyl 4-diphosphate → H2O + NADP + Isopentenyldiphosphate  (cytosol)
   Genes: mtho:MOTHE_c13140 or nbr:O3I_014235 or ntp:CRH09_33795 or ntp:CRH09_26645 or ntp:CRH09_23910

11. Di-Trans,Poly-Cis-Decaprenyl-Diphosphate:Isopentenyl-Diphosphate, EC 2.5.1.31
   trans,trans,cis-Geranylgeranyl diphosphate + 7 Isopentenyldiphosphate → 7 PPi + 7 H+ + Bactoprenyl diphosphate  (cytosol)
   Genes: ntp:CRH09_10970

12. 2-C-methyl-D-erythritol 2,4-cyclodiphosphate synthase, EC 4.6.1.12
   CMP + 2-C-methyl-D-erythritol2-4-cyclodiphosphate → 2-phospho-4--cytidine5-diphospho-2-C-methyl-D-erythritol  (cytosol)
   Genes: ntp:CRH09_03060

13. Cdp-Me Kinase, EC 2.7.1.148
   4--cytidine5-diphospho-2-C-methyl-D-erythritol + ATP ⇌ ADP + H+ + 2-phospho-4--cytidine5-diphospho-2-C-methyl-D-erythritol  (cytosol)
   Genes: rgl:CS053_13765 or ntp:CRH09_34770